Metabolic pathways - Phocaeicola dorei HS1_L_3_B_079 (part 4 of 6)
KEGG pathway bdh01100
Organism: Phocaeicola dorei HS1_L_3_B_079 (Prokaryotes > Bacteria > Bacteroidota > Phocaeicola)
Derived from the reference map by orthology, which does not show that the pathway is active here.

UDP-MurNAc biosynthesis, Fru-6P => UDP-MurNAc (module M00995, partly present):
Step 4: N-Acetyl-alpha-D-glucosamine 1-phosphate <=> UDP-N-acetyl-alpha-D-glucosamine. Reaction R00416. No gene is listed for this step.
Step 5: UDP-N-acetyl-alpha-D-glucosamine <=> UDP-N-acetyl-3-(1-carboxyvinyl)-D-glucosamine. Phosphoenolpyruvate + UDP-N-acetyl-alpha-D-glucosamine <=> UDP-N-acetyl-3-(1-carboxyvinyl)-D-glucosamine + Orthophosphate (R00660, EC 2.5.1.7). Catalysed by UDP-N-acetylglucosamine 1-carboxyvinyltransferase: GV66_08535.
Step 6: UDP-N-acetyl-3-(1-carboxyvinyl)-D-glucosamine <=> UDP-N-acetylmuramate. UDP-N-acetylmuramate + NAD+ <=> UDP-N-acetyl-3-(1-carboxyvinyl)-D-glucosamine + NADH + H+ (R03191, EC 1.3.1.98). Catalysed by UDP-N-acetylmuramate dehydrogenase: GV66_11705. Alternatively: UDP-N-acetylmuramate + NADP+ <=> UDP-N-acetyl-3-(1-carboxyvinyl)-D-glucosamine + NADPH + H+ (R03192, EC 1.3.1.98). Catalysed by UDP-N-acetylmuramate dehydrogenase: GV66_11705.

Phenylalanine biosynthesis, chorismate => phenylpyruvate => phenylalanine (module M00024, partly present):
Step 1: Chorismate <=> Prephenate (R01715, EC 5.4.99.5). Catalysed by chorismate mutase: GV66_10630.
Step 2: Prephenate <=> Phenylpyruvate. Prephenate <=> Phenylpyruvate + H2O + CO2 (R01373, EC 4.2.1.51). Catalysed by prephenate dehydratase: GV66_10640.
Step 3: Phenylpyruvate <=> L-Phenylalanine. L-Phenylalanine + 2-Oxoglutarate <=> Phenylpyruvate + L-Glutamate (R00694, EC 2.6.1.1, 2.6.1.9). Catalysed by aspartate aminotransferase: GV66_00830, GV66_20595; histidinol-phosphate aminotransferase: GV66_12320.

C10-C20 isoprenoid biosynthesis, bacteria (module M00364, partly present):
Step 1: Dimethylallyl diphosphate + Isopentenyl diphosphate <=> Geranyl diphosphate. Dimethylallyl diphosphate + Isopentenyl diphosphate <=> Diphosphate + Geranyl diphosphate (R01658, EC 2.5.1.1). Catalysed by geranylgeranyl diphosphate synthase, type II: GV66_09980.
Step 2: Geranyl diphosphate + Isopentenyl diphosphate <=> trans,trans-Farnesyl diphosphate. Geranyl diphosphate + Isopentenyl diphosphate <=> Diphosphate + trans,trans-Farnesyl diphosphate (R02003, EC 2.5.1.10). Catalysed by geranylgeranyl diphosphate synthase, type II: GV66_09980.
Step 3: trans,trans-Farnesyl diphosphate + Isopentenyl diphosphate <=> Geranylgeranyl diphosphate. trans,trans-Farnesyl diphosphate + Isopentenyl diphosphate <=> Diphosphate + Geranylgeranyl diphosphate (R02061, EC 2.5.1.29). Catalysed by geranylgeranyl diphosphate synthase, type II: GV66_09980.

Propanoyl-CoA metabolism, propanoyl-CoA => succinyl-CoA (module M00741, partly present):
Step 1: Propanoyl-CoA <=> (S)-Methylmalonyl-CoA. ATP + Propanoyl-CoA + HCO3- <=> ADP + Orthophosphate + (S)-Methylmalonyl-CoA (R01859, EC 6.4.1.3). Catalysed by propionyl-CoA carboxylase beta subunit: GV66_07800, GV66_16965.
Step 2: (S)-Methylmalonyl-CoA <=> (R)-Methylmalonyl-CoA. (R)-Methylmalonyl-CoA <=> (S)-Methylmalonyl-CoA (R02765, EC 5.1.99.1). Catalysed by methylmalonyl-CoA/ethylmalonyl-CoA epimerase: GV66_12995.
Step 3: (R)-Methylmalonyl-CoA <=> Succinyl-CoA (R00833, EC 5.4.99.2). Catalysed by methylmalonyl-CoA mutase: GV66_01735, GV66_01740.

Galactose degradation, Leloir pathway, galactose => alpha-D-glucose-1P (module M00632, partly present):
Step 1: D-Galactose <=> alpha-D-Galactose (R10619, EC 5.1.3.3). Catalysed by aldose 1-epimerase: GV66_03490, GV66_11295, GV66_12100, GV66_12115, GV66_18815.
Step 2: alpha-D-Galactose <=> alpha-D-Galactose 1-phosphate. ATP + alpha-D-Galactose <=> ADP + alpha-D-Galactose 1-phosphate (R01092, EC 2.7.1.6). Catalysed by galactokinase: GV66_12105.
Step 3: alpha-D-Galactose 1-phosphate + UDP-glucose <=> UDP-alpha-D-galactose + D-Glucose 1-phosphate. Reaction R00955. No gene is listed for this step.
Step 4: UDP-alpha-D-galactose <=> UDP-glucose. Reaction R00291 (GV66_20680, GV66_21430), as in step 1 of module M01004.

Cysteine biosynthesis, methionine => cysteine (module M00609, partly present):
Step 1: L-Methionine <=> S-Adenosyl-L-methionine. Orthophosphate + Diphosphate + S-Adenosyl-L-methionine <=> ATP + L-Methionine + H2O (R00177, EC 2.5.1.6). Catalysed by S-adenosylmethionine synthetase: GV66_05695.
Step 2: S-Adenosyl-L-methionine <=> S-Adenosyl-L-homocysteine. Reaction R10404. No gene is listed for this step.
Step 3: S-Adenosyl-L-homocysteine <=> S-Ribosyl-L-homocysteine. S-Adenosyl-L-homocysteine + H2O <=> S-Ribosyl-L-homocysteine + Adenine (R00194, EC 3.2.2.9). Catalysed by adenosylhomocysteine nucleosidase: GV66_07405.
Step 4: S-Ribosyl-L-homocysteine <=> L-Homocysteine. S-Ribosyl-L-homocysteine <=> (S)-4,5-Dihydroxypentane-2,3-dione + L-Homocysteine (R01291, EC 4.4.1.21). Catalysed by S-ribosylhomocysteine lyase: GV66_07400.
Step 5: L-Homocysteine <=> L-Cystathionine. Reaction R10305. No gene is listed for this step.
Step 6: L-Cystathionine <=> L-Cysteine. Reaction R01001. No gene is listed for this step.

Guanine ribonucleotide degradation, GMP => Urate (module M00959, partly present):
Step 1: GMP <=> Guanosine. GMP + H2O <=> Guanosine + Orthophosphate (R01227, EC 3.1.3.5). Catalysed by 5'-nucleotidase: GV66_00845; 5'/3'-nucleotidase: GV66_09855.
Step 2: Guanosine <=> Guanine. Guanosine + Orthophosphate <=> Guanine + alpha-D-Ribose 1-phosphate (R02147, EC 2.4.2.1). Catalysed by purine-nucleoside phosphorylase: GV66_08300; purine-nucleoside/S-methyl-5'-thioadenosine phosphorylase / adenosine deaminase: GV66_08720.
Step 3: Guanine <=> Xanthine. Guanine + H2O <=> Xanthine + Ammonia (R01676, EC 3.5.4.3). Catalysed by guanine deaminase: GV66_09915.
Step 4: Xanthine <=> Urate. Reaction R02103 or R02107. No gene is listed for this step.

Thiamine salvage pathway, HMP/HET => TMP (module M00899, partly present):
Step 1: 5-(2-Hydroxyethyl)-4-methylthiazole <=> 4-Methyl-5-(2-phosphooxyethyl)thiazole. Reaction R04448. No gene is listed for this step.
Step 2: New starting compound: 4-Amino-5-hydroxymethyl-2-methylpyrimidine <=> 4-Amino-2-methyl-5-(phosphooxymethyl)pyrimidine. ATP + 4-Amino-5-hydroxymethyl-2-methylpyrimidine <=> ADP + 4-Amino-2-methyl-5-(phosphooxymethyl)pyrimidine (R03471, EC 2.7.1.49). Catalysed by hydroxymethylpyrimidine/phosphomethylpyrimidine kinase: GV66_21220.
Step 3: 4-Amino-2-methyl-5-(phosphooxymethyl)pyrimidine <=> 4-Amino-5-hydroxymethyl-2-methylpyrimidine diphosphate. Reaction R04509 (GV66_21220), as in step 7 of module M00127.
Step 4: 4-Amino-5-hydroxymethyl-2-methylpyrimidine diphosphate + 4-Methyl-5-(2-phosphooxyethyl)thiazole <=> Thiamin monophosphate. 4-Amino-5-hydroxymethyl-2-methylpyrimidine diphosphate + 4-Methyl-5-(2-phosphooxyethyl)thiazole <=> Diphosphate + Thiamin monophosphate (R03223, EC 2.5.1.3). Catalysed by thiamine-phosphate pyrophosphorylase: GV66_18355, GV66_18400.

Polyamine biosynthesis, arginine => agmatine => putrescine => spermidine (module M00133, partly present):
Step 1: L-Arginine <=> Agmatine. L-Arginine <=> Agmatine + CO2 (R00566, EC 4.1.1.19). Catalysed by arginine decarboxylase: GV66_04755.
Step 2: Agmatine <=> Putrescine. Reaction R01157. No gene is listed for this step.
Step 3: New starting compound: S-Adenosyl-L-methionine <=> S-Adenosylmethioninamine. S-Adenosyl-L-methionine + H+ <=> S-Adenosylmethioninamine + CO2 (R00178, EC 4.1.1.50). Catalysed by S-adenosylmethionine decarboxylase: GV66_19160.
Step 4: S-Adenosylmethioninamine + Putrescine <=> Spermidine. Reaction R01920. No gene is listed for this step.

CDP-Abe biosynthesis, Glc-1P => CDP-Abe (module M01030, partly present):
Step 1: D-Glucose 1-phosphate <=> CDP-glucose. CTP + D-Glucose 1-phosphate <=> Diphosphate + CDP-glucose (R00956, EC 2.7.7.33). Catalysed by glucose-1-phosphate cytidylyltransferase: GV66_21440.
Step 2: CDP-glucose <=> CDP-4-dehydro-6-deoxy-D-glucose. CDP-glucose <=> CDP-4-dehydro-6-deoxy-D-glucose + H2O (R02426, EC 4.2.1.45). Catalysed by CDP-glucose 4,6-dehydratase: GV66_21435.
Step 3: CDP-4-dehydro-6-deoxy-D-glucose <=> CDP-4-dehydro-3,6-dideoxy-D-glucose. Reaction R03391 or R03392. No gene is listed for this step.
Step 4: CDP-4-dehydro-3,6-dideoxy-D-glucose <=> CDP-abequose. Reaction R08711. No gene is listed for this step.

UDP-Xyl/L-Ara biosynthesis, UDP-Glc => UDP-Xyl => UDP-L-Ala (module M00997, partly present):
Step 1: UDP-glucose <=> UDP-glucuronate. UDP-glucose + H2O + 2 NAD+ <=> UDP-glucuronate + 2 NADH + 2 H+ (R00286, EC 1.1.1.22). Catalysed by UDPglucose 6-dehydrogenase: GV66_17090.
Step 2: UDP-glucuronate <=> UDP-D-xylose. UDP-glucuronate <=> UDP-D-xylose + CO2 (R01384, EC 4.1.1.35). Catalysed by UDP-glucuronate decarboxylase: GV66_21215.
Step 3: UDP-D-xylose <=> UDP-L-arabinose. Reaction R01473. No gene is listed for this step.

Further reactions:
3-Oxopropanoate <=> 3-Hydroxypropanoate. 3-Hydroxypropanoate + NADP+ <=> 3-Oxopropanoate + NADPH + H+ (R09289, EC 1.1.1.-). Catalysed by 3-hydroxy acid dehydrogenase / malonic semialdehyde reductase: GV66_12965.
2-Hydroxymuconate <=> gamma-Oxalocrotonate (R03966, EC 5.3.2.6). Catalysed by 4-oxalocrotonate tautomerase: GV66_20210.
4-Hydroxy-2-oxopentanoate <=> Pyruvate + Acetaldehyde. Acetaldehyde + Pyruvate <=> 4-Hydroxy-2-oxopentanoate (R00750, EC 4.1.3.39). Catalysed by 4-hydroxy 2-oxovalerate aldolase: GV66_14210.
2-Hydroxy-5-methyl-cis,cis-muconate <=> 2-Oxo-5-methyl-cis-muconate (R05389, EC 5.3.2.6). Catalysed by 4-oxalocrotonate tautomerase: GV66_20210.
Pyruvate <=> Oxaloacetate. ATP + Pyruvate + HCO3- <=> ADP + Orthophosphate + Oxaloacetate (R00344, EC 6.4.1.1). Catalysed by pyruvate carboxylase subunit B: GV66_10160, GV66_18035.
(2S)-Ethylmalonyl-CoA <=> (2R)-Ethylmalonyl-CoA (R09979, EC 5.1.99.1). Catalysed by methylmalonyl-CoA/ethylmalonyl-CoA epimerase: GV66_12995.
2-Oxoglutarate <=> L-Glutamate. L-Glutamate + NADP+ + H2O <=> 2-Oxoglutarate + Ammonia + NADPH + H+ (R00248, EC 1.4.1.13, 1.4.1.4). Catalysed by glutamate dehydrogenase (NADP+): GV66_01385, GV66_01420; glutamate synthase (NADPH) large chain: GV66_21285; glutamate synthase (NADPH) small chain: GV66_18940, GV66_21290.
D-Erythrose 4-phosphate + Glycerone phosphate <=> Sedoheptulose 1,7-bisphosphate. Sedoheptulose 1,7-bisphosphate <=> Glycerone phosphate + D-Erythrose 4-phosphate (R01829, EC 4.1.2.13). Catalysed by fructose-bisphosphate aldolase, class II: GV66_08655; fructose-bisphosphate aldolase, class I: GV66_09675, GV66_13105.
5'-Methylthioadenosine <=> 5-Methylthio-D-ribose. 5'-Methylthioadenosine + H2O <=> Adenine + 5-Methylthio-D-ribose (R01401, EC 3.2.2.9). Catalysed by adenosylhomocysteine nucleosidase: GV66_07405.
5'-Methylthioadenosine <=> S-Methyl-5-thio-D-ribose 1-phosphate. 5'-Methylthioadenosine + Orthophosphate <=> Adenine + S-Methyl-5-thio-D-ribose 1-phosphate (R01402, EC 2.4.2.28). Catalysed by purine-nucleoside/S-methyl-5'-thioadenosine phosphorylase / adenosine deaminase: GV66_08720.
Sirohydrochlorin <=> Cobalt-sirohydrochlorin. Sirohydrochlorin + Cobalt ion <=> Cobalt-sirohydrochlorin + 2 H+ (R05807, EC 4.99.1.3). Catalysed by sirohydrochlorin cobaltochelatase: GV66_16995.
Cobalt-sirohydrochlorin <=> Cobalt-factor III. Cobalt-sirohydrochlorin + S-Adenosyl-L-methionine <=> Cobalt-factor III + S-Adenosyl-L-homocysteine (R05808, EC 2.1.1.151). Catalysed by precorrin-2/cobalt-factor-2 C20-methyltransferase: GV66_16835.
Cobalt-precorrin 5B <=> Cobalt-precorrin 6. Cobalt-precorrin 5B + S-Adenosyl-L-methionine <=> Cobalt-precorrin 6 + S-Adenosyl-L-homocysteine (R07773, EC 2.1.1.195). Catalysed by cobalt-precorrin-5B (C1)-methyltransferase: GV66_16855.
Cobalt-dihydro-precorrin 6 <=> Cobalt-precorrin 7. Cobalt-dihydro-precorrin 6 + S-Adenosyl-L-methionine <=> Cobalt-precorrin 7 + S-Adenosyl-L-homocysteine + CO2 (R07774, EC 2.1.1.196). Catalysed by precorrin-6B C5,15-methyltransferase / cobalt-precorrin-6B C5,C15-methyltransferase: GV66_16865.
Cobalt-precorrin 7 <=> Cobalt-precorrin 8. Cobalt-precorrin 7 + S-Adenosyl-L-methionine <=> Cobalt-precorrin 8 + S-Adenosyl-L-homocysteine (R07775, EC 2.1.1.289). Catalysed by precorrin-6B C5,15-methyltransferase / cobalt-precorrin-6B C5,C15-methyltransferase: GV66_16865.
Cobyrinate <=> Cob(II)yrinate a,c diamide. Cobyrinate + 2 L-Glutamine + 2 ATP + 2 H2O <=> Cob(II)yrinate a,c diamide + 2 L-Glutamate + 2 ADP + 2 Orthophosphate (R05815, EC 6.3.5.11). Catalysed by cobyrinic acid a,c-diamide synthase: GV66_17025.
CTP + D-Ribitol 5-phosphate <=> CDP-ribitol. CTP + D-Ribitol 5-phosphate <=> Diphosphate + CDP-ribitol (R02921, EC 2.7.7.40). Catalysed by ribitol-5-phosphate 2-dehydrogenase (NADP+) / D-ribitol-5-phosphate cytidylyltransferase: GV66_07440.
Precorrin 2 <=> Precorrin 3A. S-Adenosyl-L-methionine + Precorrin 2 <=> S-Adenosyl-L-homocysteine + Precorrin 3A + H+ (R03948, EC 2.1.1.130). Catalysed by precorrin-2/cobalt-factor-2 C20-methyltransferase: GV66_16835.
Precorrin 6Y <=> Precorrin 8X. 2 S-Adenosyl-L-methionine + Precorrin 6Y <=> 2 S-Adenosyl-L-homocysteine + Precorrin 8X + CO2 (R05149, EC 2.1.1.132). Catalysed by precorrin-6B C5,15-methyltransferase / cobalt-precorrin-6B C5,C15-methyltransferase: GV66_16865.
Hydrogenobyrinate <=> Hydrogenobyrinate a,c diamide. Hydrogenobyrinate + 2 L-Glutamine + 2 ATP + 2 H2O <=> Hydrogenobyrinate a,c diamide + 2 Orthophosphate + 2 L-Glutamate + 2 ADP (R05224, EC 6.3.5.9). Catalysed by cobyrinic acid a,c-diamide synthase: GV66_17025.
Hydrogenobyrinate a,c diamide <=> Cob(II)yrinate a,c diamide. Hydrogenobyrinate a,c diamide + Cobalt ion + ATP + H2O <=> Cob(II)yrinate a,c diamide + Orthophosphate + ADP + H+ (R05227, EC 6.6.1.2). Catalysed by cobaltochelatase CobN: GV66_11110.
Hydroxypyruvate <=> D-Glycerate. D-Glycerate + NAD+ <=> Hydroxypyruvate + NADH + H+ (R01388, EC 1.1.1.29). Catalysed by glycerate dehydrogenase: GV66_20810.
L-Glutamate <=> L-Glutamyl-tRNA(Glu). tRNA(Glu) + L-Glutamate + ATP <=> L-Glutamyl-tRNA(Glu) + Diphosphate + AMP (R05578, EC 6.1.1.17). Catalysed by glutamyl-tRNA synthetase: GV66_07850.
Hydroxymethylbilane <=> Uroporphyrinogen III. Hydroxymethylbilane <=> Uroporphyrinogen III + H2O (R03165, EC 4.2.1.75). Catalysed by uroporphyrinogen-III synthase: GV66_05680.
Uroporphyrinogen III <=> Coproporphyrinogen III. Uroporphyrinogen III <=> Coproporphyrinogen III + 4 CO2 (R03197, EC 4.1.1.37). Catalysed by uroporphyrinogen decarboxylase: GV66_15595.
2-Phosphoglycolate <=> Glycolate. 2-Phosphoglycolate + H2O <=> Glycolate + Orthophosphate (R01334, EC 3.1.3.18). Catalysed by phosphoglycolate phosphatase: GV66_10145.
Uridine <=> alpha-D-Ribose 1-phosphate. Uridine + Orthophosphate <=> Uracil + alpha-D-Ribose 1-phosphate (R01876, EC 2.4.2.3). Catalysed by uridine phosphorylase: GV66_18990.
2-Methoxy-6-all-trans-polyprenyl-1,4-benzoquinol <=> 5-Methoxy-2-methyl-3-(all-trans-polyprenyl)benzene-1,4-diol. S-Adenosyl-L-methionine + 2-Methoxy-6-all-trans-polyprenyl-1,4-benzoquinol <=> S-Adenosyl-L-homocysteine + 5-Methoxy-2-methyl-3-(all-trans-polyprenyl)benzene-1,4-diol (R09737, EC 2.1.1.201). Catalysed by demethylmenaquinone methyltransferase / 2-methoxy-6-polyprenyl-1,4-benzoquinol methylase: GV66_13580.
D-Xylulose <=> D-Xylulose 5-phosphate. ATP + D-Xylulose <=> ADP + D-Xylulose 5-phosphate (R01639, EC 2.7.1.17). Catalysed by xylulokinase: GV66_21055.
N-Succinyl-2-L-amino-6-oxoheptanedioate <=> N-Succinyl-LL-2,6-diaminoheptanedioate. N-Succinyl-LL-2,6-diaminoheptanedioate + 2-Oxoglutarate <=> N-Succinyl-2-L-amino-6-oxoheptanedioate + L-Glutamate (R04475, EC 2.6.1.17). Catalysed by acetylornithine/N-succinyldiaminopimelate aminotransferase: GV66_03125.
(GlcA)2 (GlcN)1 (GlcNAc)1 (LIdoA)1 (S)4 <=> (GlcA)2 (GlcN)1 (GlcNAc)1 (LIdoA)1 (S)3. G13034 + H2O <=> G13035 + Sulfate (R07812, EC 3.1.6.13). Catalysed by iduronate 2-sulfatase: GV66_08985.
(GlcA)2 (GlcNAc)2 (S)2 <=> (GlcA)2 (GlcNAc)1 (S)2. G13038 + H2O <=> G13039 + N-Acetyl-D-glucosamine (R07816, EC 3.2.1.50). Catalysed by alpha-N-acetylglucosaminidase: GV66_03955, GV66_09510.
Phenylacetic acid <=> Phenylacetyl-CoA. ATP + Phenylacetic acid + CoA <=> AMP + Diphosphate + Phenylacetyl-CoA (R02539, EC 6.2.1.30). Catalysed by phenylacetate-CoA ligase: GV66_06665, GV66_11890.
L-Leucine <=> 4-Methyl-2-oxopentanoate. L-Leucine + 2-Oxoglutarate <=> 4-Methyl-2-oxopentanoate + L-Glutamate (R01090, EC 2.6.1.42). Catalysed by branched-chain amino acid aminotransferase: GV66_01505.
4-Methyl-2-oxopentanoate + Thiamin diphosphate <=> 3-Methyl-1-hydroxybutyl-ThPP + CO2 (R07601, EC 1.2.4.4). Catalysed by 2-oxoisovalerate dehydrogenase E1 component: GV66_10535.
3-Methyl-1-hydroxybutyl-ThPP + Enzyme N6-(lipoyl)lysine <=> [Dihydrolipoyllysine-residue (2-methylpropanoyl)transferase] S-(3-methylbutanoyl)dihydrolipoyllysine + Thiamin diphosphate (R07602, EC 1.2.4.4). Catalysed by 2-oxoisovalerate dehydrogenase E1 component: GV66_10535.
Oxaloacetate <=> L-Aspartate. L-Aspartate + 2-Oxoglutarate <=> Oxaloacetate + L-Glutamate (R00355, EC 2.6.1.1). Catalysed by aspartate aminotransferase: GV66_00830, GV66_20595.
Anthraniloyl-CoA <=> 2-Methylquinolin-4-ol. Anthraniloyl-CoA + 2 Malonyl-CoA <=> 2-Methylquinolin-4-ol + 3 CO2 + 3 CoA (R12049, EC 2.3.1.-). Catalysed by acyl carrier protein: GV66_06575, GV66_06745, GV66_06775, GV66_17370, GV66_21520.
Indoleglycerol phosphate <=> Indole. Indoleglycerol phosphate <=> Indole + D-Glyceraldehyde 3-phosphate (R02340, EC 4.2.1.20). Catalysed by tryptophan synthase alpha chain: GV66_21765; tryptophan synthase beta chain: GV66_21735; tryptophan synthase beta chain: GV66_12825.
L-2-Amino-6-oxoheptanedioate <=> meso-2,6-Diaminoheptanedioate. meso-2,6-Diaminoheptanedioate + NADP+ + H2O <=> L-2-Amino-6-oxoheptanedioate + Ammonia + NADPH + H+ (R02755, EC 1.4.1.16). Catalysed by diaminopimelate dehydrogenase: GV66_08595.
Acetate <=> Acetyl-CoA. ATP + Acetate + CoA <=> AMP + Diphosphate + Acetyl-CoA (R00235, EC 6.2.1.1). Catalysed by acetyl-CoA synthetase: GV66_03085.
5,10-Methylenetetrahydrofolate <=> 5-Methyltetrahydrofolate. 5-Methyltetrahydrofolate + NAD+ <=> 5,10-Methylenetetrahydrofolate + NADH + H+ (R07168, EC 1.5.1.54). Catalysed by methylenetetrahydrofolate reductase (NADH): GV66_09385, GV66_16930.
Thiamin monophosphate <=> Thiamine. Thiamin monophosphate + H2O <=> Thiamine + Orthophosphate (R02135, EC 3.1.3.1, 3.1.3.100). Catalysed by alkaline phosphatase: GV66_08010; ribosome biogenesis GTPase / thiamine phosphate phosphatase: GV66_09540.
Thiamine <=> Thiamin diphosphate. ATP + Thiamine <=> AMP + Thiamin diphosphate (R00619, EC 2.7.6.2). Catalysed by thiamine pyrophosphokinase: GV66_18920.
UDP-N-acetyl-alpha-D-glucosamine <=> UDP-2-acetamido-2,6-dideoxy-beta-L-arabino-hexos-4-ulose. UDP-N-acetyl-alpha-D-glucosamine <=> UDP-2-acetamido-2,6-dideoxy-beta-L-arabino-hexos-4-ulose + H2O (R09697, EC 4.2.1.115). Catalysed by UDP-N-acetylglucosamine 4,6-dehydratase: GV66_07950.
ADP-glucose <=> Amylose. ADP-glucose + Amylose <=> ADP + Amylose (R02421, EC 2.4.1.21). Catalysed by starch synthase: GV66_15475.
Amylose <=> Starch (R02110, EC 2.4.1.18). Catalysed by 1,4-alpha-glucan branching enzyme: GV66_17900.
L-Threonine <=> 2-Oxobutanoate. L-Threonine <=> 2-Oxobutanoate + Ammonia (R00996, EC 4.3.1.19). Catalysed by threonine dehydratase: GV66_20725.
(Gal)1 (GlcNAc)2 (S)1 <=> (Gal)1 (GlcNAc)1 (S)1. G13074 + H2O <=> G01391 + N-Acetyl-D-glucosamine (R07809, EC 3.2.1.52). Catalysed by hexosaminidase: GV66_00495, GV66_02880, GV66_05605, GV66_11210, GV66_17495, GV66_18675, GV66_22000, GV66_22010.
(Gal)1 (GlcNAc)2 (S)2 <=> (Gal)1 (GlcNAc)1 (S)1. G13073 + H2O <=> G01391 + N-Acetyl-D-glucosamine 6-sulfate (R07810, EC 3.2.1.52). Catalysed by hexosaminidase: GV66_00495, GV66_02880, GV66_05605, GV66_11210, GV66_17495, GV66_18675, GV66_22000, GV66_22010.
7,8-Dihydroneopterin 3'-triphosphate <=> 6-Pyruvoyltetrahydropterin. 7,8-Dihydroneopterin 3'-triphosphate <=> 6-Pyruvoyltetrahydropterin + Triphosphate (R04286, EC 4.2.3.12). Catalysed by 6-pyruvoyltetrahydropterin/6-carboxytetrahydropterin synthase: GV66_10725.
Ammonia <=> L-Glutamine. ATP + L-Glutamate + Ammonia <=> ADP + Orthophosphate + L-Glutamine (R00253, EC 6.3.1.2). Catalysed by glutamine synthetase: GV66_15210, GV66_18300, GV66_18560.
(2R)-3-Sulfolactate <=> 3-Sulfopyruvate. (2R)-3-Sulfolactate + NAD+ <=> 3-Sulfopyruvate + NADH + H+ (R07136, EC 1.1.1.37). Catalysed by malate dehydrogenase: GV66_01445, GV66_02515.
N-Acetylornithine <=> L-Ornithine. N-Acetylornithine + H2O <=> Acetate + L-Ornithine (R00669, EC 3.5.1.16). Catalysed by acetylornithine deacetylase: GV66_07960.
L-Arginine <=> L-Ornithine + Urea. L-Arginine + H2O <=> L-Ornithine + Urea (R00551, EC 3.5.3.1). Catalysed by arginase: GV66_17550.
L-Tyrosine <=> 3-(4-Hydroxyphenyl)pyruvate. L-Tyrosine + 2-Oxoglutarate <=> 3-(4-Hydroxyphenyl)pyruvate + L-Glutamate (R00734, EC 2.6.1.1, 2.6.1.9). Catalysed by aspartate aminotransferase: GV66_00830, GV66_20595; histidinol-phosphate aminotransferase: GV66_12320.
O-Phospho-L-homoserine <=> L-Threonine. O-Phospho-L-homoserine + H2O <=> L-Threonine + Orthophosphate (R01466, EC 4.2.3.1). Catalysed by threonine synthase: GV66_10575.
L-Ribulose 5-phosphate <=> D-Xylulose 5-phosphate (R05850, EC 5.1.3.4). Catalysed by L-ribulose-5-phosphate 4-epimerase: araD (GV66_12085).
(GalNAc)2 (GlcA)1 (LIdoA)1 (S)3 <=> (GalNAc)2 (GlcA)1 (LIdoA)1 (S)2. G13041 + H2O <=> G13042 + Sulfate (R07821, EC 3.1.6.13). Catalysed by iduronate 2-sulfatase: GV66_08985.
(GalNAc)2 (GlcA)1 (S)1 <=> DWA-2. G13043 + H2O <=> DWA-2 + N-Acetylgalactosamine (R07824, EC 3.2.1.35). Catalysed by hyaluronoglucosaminidase: GV66_10670.
GTP <=> (8S)-3',8-Cyclo-7,8-dihydroguanosine 5'-triphosphate. GTP + S-Adenosyl-L-methionine + Reduced acceptor <=> (8S)-3',8-Cyclo-7,8-dihydroguanosine 5'-triphosphate + 5'-Deoxyadenosine + L-Methionine + Acceptor (R09394, EC 4.1.99.22). Catalysed by GTP 3',8-cyclase: GV66_08065.
L-Serine <=> Pyruvate. L-Serine <=> Pyruvate + Ammonia (R00220, EC 4.3.1.17, 4.3.1.19). Catalysed by L-serine dehydratase: GV66_12850; threonine dehydratase: GV66_20725.
8-Amino-7-(carboxyamino)nonanoate <=> Dethiobiotin. 8-Amino-7-(carboxyamino)nonanoate + ATP <=> Dethiobiotin + ADP + Orthophosphate (R12934, EC 6.3.3.3). Catalysed by dethiobiotin synthetase: GV66_15205.
Rhamnosyl-N-acetyl-glucosaminyl-decaprenyl diphosphate + UDP-alpha-D-galactofuranose <=> Glycolipid 3. UDP-alpha-D-galactofuranose + Rhamnosyl-N-acetyl-glucosaminyl-decaprenyl diphosphate <=> UDP + Glycolipid 3 (R12078, EC 2.4.1.287). Catalysed by rhamnopyranosyl-N-acetylglucosaminyl-diphospho-decaprenol beta-1,3/1,4-galactofuranosyltransferase: GV66_15700.
Glycolipid 3 <=> Glycolipid 4. UDP-alpha-D-galactofuranose + Glycolipid 3 <=> UDP + Glycolipid 4 (R12079, EC 2.4.1.287). Catalysed by rhamnopyranosyl-N-acetylglucosaminyl-diphospho-decaprenol beta-1,3/1,4-galactofuranosyltransferase: GV66_15700.
S-Adenosyl-L-methionine <=> S-Adenosyl-L-homocysteine. S-Adenosyl-L-methionine + DNA cytosine <=> S-Adenosyl-L-homocysteine + 5-Methylcytosine in DNA (R04858, EC 2.1.1.37). Catalysed by DNA (cytosine-5)-methyltransferase 1: GV66_10915, GV66_10920.
1D-myo-Inositol 3-phosphate <=> myo-Inositol. 1D-myo-Inositol 3-phosphate + H2O <=> myo-Inositol + Orthophosphate (R01187, EC 3.1.3.25). Catalysed by myo-inositol-1(or 4)-monophosphatase: GV66_17915.
Sulfate <=> Adenylyl sulfate. ATP + Sulfate <=> Diphosphate + Adenylyl sulfate (R00529, EC 2.7.7.4). Catalysed by sulfate adenylyltransferase subunit 1: GV66_02330; sulfate adenylyltransferase subunit 2: GV66_02335.
Adenylyl sulfate <=> 3'-Phosphoadenylyl sulfate. ATP + Adenylyl sulfate <=> ADP + 3'-Phosphoadenylyl sulfate (R00509, EC 2.7.1.25). Catalysed by adenylylsulfate kinase: GV66_02340.
2-Oxo-2,3-dihydrofuran-5-acetate <=> 3-Oxoadipate. 2-Oxo-2,3-dihydrofuran-5-acetate + H2O <=> 3-Oxoadipate (R02991, EC 3.1.1.24). Catalysed by 3-oxoadipate enol-lactonase: GV66_00640.
1-Acyl-sn-glycerol 3-phosphate <=> Phosphatidate. Phosphatidate + CoA <=> 1-Acyl-sn-glycerol 3-phosphate + Acyl-CoA (R02241, EC 2.3.1.51). Catalysed by 1-acyl-sn-glycerol-3-phosphate acyltransferase: GV66_11790.
N-Acetylmuramic acid alpha-1-phosphate <=> UDP-N-acetylmuramate. N-Acetylmuramic acid alpha-1-phosphate + UTP <=> UDP-N-acetylmuramate + Diphosphate (R11025, EC 2.7.7.99). Catalysed by N-acetyl-alpha-D-muramate 1-phosphate uridylyltransferase: GV66_13515.
dTDP-4-amino-4,6-dideoxy-D-glucose <=> dTDP-4-acetamido-4,6-dideoxy-D-glucose. Acetyl-CoA + dTDP-4-amino-4,6-dideoxy-D-glucose <=> CoA + dTDP-4-acetamido-4,6-dideoxy-D-glucose (R10174, EC 2.3.1.209). Catalysed by dTDP-4-amino-4,6-dideoxy-D-glucose acyltransferase: GV66_17365.
L-Glutamate <=> 4-Aminobutanoate. L-Glutamate <=> 4-Aminobutanoate + CO2 (R00261, EC 4.1.1.15). Catalysed by glutamate decarboxylase: GV66_20740.
alpha-D-Glucose 6-phosphate <=> D-Glucose 1-phosphate. D-Glucose 1-phosphate <=> alpha-D-Glucose 6-phosphate (R00959, EC 5.4.2.2). Catalysed by phosphoglucomutase: GV66_19635.
Pectin <=> Pectate. Pectin + n H2O <=> n Methanol + Pectate (R02362, EC 3.1.1.11). Catalysed by pectinesterase: GV66_09205, GV66_09250, GV66_09310.
L-Arogenate <=> L-Phenylalanine. L-Arogenate <=> L-Phenylalanine + H2O + CO2 (R00691, EC 4.2.1.51). Catalysed by prephenate dehydratase: GV66_10640.
GDP-4-dehydro-6-deoxy-D-mannose <=> GDP-L-fucose. GDP-L-fucose + NADP+ <=> GDP-4-dehydro-6-deoxy-D-mannose + NADPH + H+ (R05692, EC 1.1.1.271). Catalysed by GDP-L-fucose synthase: GV66_14155, GV66_21010.
UDP-N-acetyl-alpha-D-glucosamine <=> UDP-N-acetyl-D-mannosamine (R00420, EC 5.1.3.14). Catalysed by UDP-N-acetylglucosamine 2-epimerase (non-hydrolysing): GV66_18050.
Hexadecanoic acid <=> Palmitoyl-CoA. ATP + Hexadecanoic acid + CoA <=> AMP + Palmitoyl-CoA + Diphosphate (R01280, EC 6.2.1.3). Catalysed by long-chain-fatty-acid---CoA ligase: GV66_00045, GV66_07965, GV66_16075, GV66_20620.
Ubiquinone + NADH + H+ => Ubiquinol + NAD+. Ubiquinone + NADH + H+ + 4 H+ <=> Ubiquinol + NAD+ + 4 H+ (R11945, EC 7.1.1.2). Catalysed by NADH-quinone oxidoreductase subunit A: GV66_08920; NADH-quinone oxidoreductase subunit B: GV66_08915; NADH-quinone oxidoreductase subunit H: GV66_08905; NADH-quinone oxidoreductase subunit I: GV66_08900; NADH-quinone oxidoreductase subunit J: GV66_08895; NADH-quinone oxidoreductase subunit L: GV66_08885; NADH-quinone oxidoreductase subunit M: GV66_08880; NADH-quinone oxidoreductase subunit N: GV66_08875; NAD(P)H-quinone oxidoreductase subunit 4L: GV66_08890; NADH-quinone oxidoreductase subunit C/D: GV66_08910.
D-Ribose 5-phosphate <=> 5-Phospho-alpha-D-ribose 1-diphosphate. ATP + D-Ribose 5-phosphate <=> AMP + 5-Phospho-alpha-D-ribose 1-diphosphate (R01049, EC 2.7.6.1). Catalysed by ribose-phosphate pyrophosphokinase: GV66_18405.
2-Oxoadipate <=> Glutaryl-CoA. 2-Oxoadipate + CoA + NAD+ <=> Glutaryl-CoA + CO2 + NADH + H+ (R01933, EC 1.2.1.-). Catalysed by dihydrolipoyl dehydrogenase: GV66_06160, GV66_10520; 2-oxoglutarate dehydrogenase E2 component (dihydrolipoamide succinyltransferase): GV66_10530.
Malonyl-[acyl-carrier protein] + Hexadecanoyl-[acp] <=> 3-Oxostearoyl-[acp]. Hexadecanoyl-[acp] + Malonyl-[acyl-carrier protein] <=> 3-Oxostearoyl-[acp] + Acyl-carrier protein + CO2 (R07762, EC 2.3.1.179, 2.3.1.41). Catalysed by 3-oxoacyl-[acyl-carrier-protein] synthase I: GV66_06740, GV66_06750, GV66_06780; 3-oxoacyl-[acyl-carrier-protein] synthase II: GV66_06580.
3-Oxostearoyl-[acp] <=> (3R)-3-Hydroxyoctadecanoyl-[acyl-carrier protein]. 3-Oxostearoyl-[acp] + NADPH + H+ <=> (3R)-3-Hydroxyoctadecanoyl-[acyl-carrier protein] + NADP+ (R07763, EC 1.1.1.100). Catalysed by 3-oxoacyl-[acyl-carrier protein] reductase: GV66_02200, GV66_06785, GV66_17380, GV66_21510.
(3R)-3-Hydroxyoctadecanoyl-[acyl-carrier protein] <=> (2E)-Octadecenoyl-[acp]. (3R)-3-Hydroxyoctadecanoyl-[acyl-carrier protein] <=> (2E)-Octadecenoyl-[acp] + H2O (R07764, EC 2.3.1.-, 4.2.1.-). Catalysed by 3-hydroxyacyl-[acyl-carrier-protein] dehydratase: GV66_06710.
(2E)-Octadecenoyl-[acp] <=> Octadecanoyl-[acyl-carrier protein]. (2E)-Octadecenoyl-[acp] + NADH + H+ <=> Octadecanoyl-[acyl-carrier protein] + NAD+ (R07765, EC 1.3.1.9). Catalysed by enoyl-[acyl-carrier protein] reductase I: GV66_10215; enoyl-[acyl-carrier protein] reductase II: GV66_15255.
Octanoic acid <=> [Lipoyl-carrier protein E2]-N6-octanoyl-L-lysine. ATP + Octanoic acid + Lipoyl-carrier protein E2 <=> [Lipoyl-carrier protein E2]-N6-octanoyl-L-lysine + AMP + Diphosphate (R12429, EC 6.3.1.20). Catalysed by lipoate---protein ligase: GV66_10525.
CoA <=> Acyl-carrier protein. CoA + Apo-[acyl-carrier protein] <=> Adenosine 3',5'-bisphosphate + Acyl-carrier protein (R01625, EC 2.7.8.-). Catalysed by 4'-phosphopantetheinyl transferase: GV66_21790.
Propanoyl-CoA <=> Propanoyl phosphate. Propanoyl-CoA + Orthophosphate <=> Propanoyl phosphate + CoA (R00921, EC 2.3.1.8). Catalysed by phosphate acetyltransferase: GV66_02810.
Fumarate <=> L-Aspartate. L-Aspartate <=> Fumarate + Ammonia (R00490, EC 4.3.1.1). Catalysed by aspartate ammonia-lyase: aspA (GV66_20665).
L-Glutamate <=> L-Glutamine. L-Glutamine + H2O <=> L-Glutamate + Ammonia (R00256, EC 3.5.1.2, 6.3.5.5). Catalysed by glutaminase: GV66_04295, GV66_20745; carbamoyl-phosphate synthase large subunit: GV66_02300, GV66_21265, GV66_21480; carbamoyl-phosphate synthase small subunit: GV66_21270.
2-Oxoglutaramate <=> 2-Oxoglutarate. 2-Oxoglutaramate + H2O <=> 2-Oxoglutarate + Ammonia (R00269, EC 3.5.1.3). Catalysed by omega-amidase: GV66_11870.
L-Glutamate <=> D-Glutamate (R00260, EC 5.1.1.3). Catalysed by glutamate racemase: GV66_07570.
2-Oxoglutarate <=> L-Glutamate. 2 L-Glutamate + NADP+ <=> L-Glutamine + 2-Oxoglutarate + NADPH + H+ (R00114, EC 1.4.1.13). Catalysed by glutamate synthase (NADPH) large chain: GV66_21285; glutamate synthase (NADPH) small chain: GV66_18940, GV66_21290.
L-Glutamate <=> (S)-1-Pyrroline-5-carboxylate. (S)-1-Pyrroline-5-carboxylate + NAD+ + 2 H2O <=> L-Glutamate + NADH + H+ (R00707, EC 1.2.1.88). Catalysed by RHH-type transcriptional regulator, proline utilization regulon repressor / proline dehydrogenase / delta 1-pyrroline-5-carboxylate dehydrogenase: GV66_18755.
(4R)-4-Hydroxy-2-oxoglutarate <=> L-erythro-4-Hydroxyglutamate. L-erythro-4-Hydroxyglutamate + 2-Oxoglutarate <=> (4R)-4-Hydroxy-2-oxoglutarate + L-Glutamate (R05052, EC 2.6.1.1). Catalysed by aspartate aminotransferase: GV66_00830, GV66_20595.
L-erythro-4-Hydroxyglutamate <=> L-1-Pyrroline-3-hydroxy-5-carboxylate. L-1-Pyrroline-3-hydroxy-5-carboxylate + NAD+ + 2 H2O <=> L-erythro-4-Hydroxyglutamate + NADH + H+ (R04444, EC 1.2.1.88). Catalysed by RHH-type transcriptional regulator, proline utilization regulon repressor / proline dehydrogenase / delta 1-pyrroline-5-carboxylate dehydrogenase: GV66_18755.
L-erythro-4-Hydroxyglutamate <=> L-1-Pyrroline-3-hydroxy-5-carboxylate. L-1-Pyrroline-3-hydroxy-5-carboxylate + NADP+ + 2 H2O <=> L-erythro-4-Hydroxyglutamate + NADPH + H+ (R04445, EC 1.2.1.88). Catalysed by RHH-type transcriptional regulator, proline utilization regulon repressor / proline dehydrogenase / delta 1-pyrroline-5-carboxylate dehydrogenase: GV66_18755.
L-erythro-4-Hydroxyglutamate <=> L-4-Hydroxyglutamate semialdehyde. L-erythro-4-Hydroxyglutamate + NADH + H+ <=> L-4-Hydroxyglutamate semialdehyde + NAD+ + H2O (R05051, EC 1.2.1.88). Catalysed by RHH-type transcriptional regulator, proline utilization regulon repressor / proline dehydrogenase / delta 1-pyrroline-5-carboxylate dehydrogenase: GV66_18755.
Glycolaldehyde <=> Glycolate. Glycolaldehyde + NAD+ + H2O <=> Glycolate + NADH + H+ (R01333, EC 1.2.1.21). Catalysed by lactaldehyde dehydrogenase / glycolaldehyde dehydrogenase: GV66_09160.
Pyridoxine <=> Pyridoxine phosphate. ATP + Pyridoxine <=> ADP + Pyridoxine phosphate (R01909, EC 2.7.1.35). Catalysed by pyridoxine kinase: GV66_07565.
Glycine <=> L-2-Amino-3-oxobutanoic acid. Acetyl-CoA + Glycine <=> CoA + L-2-Amino-3-oxobutanoic acid (R00371, EC 2.3.1.29). Catalysed by glycine C-acetyltransferase: GV66_06905.
Glycine <=> L-Threonine. L-Threonine <=> Glycine + Acetaldehyde (R00751, EC 4.1.2.48). Catalysed by threonine aldolase: GV66_08785.
Ammonia <=> Hydroxylamine. Ammonia + NAD+ + H2O <=> Hydroxylamine + NADH + H+ (R00143, EC 1.7.99.1). Catalysed by hydroxylamine reductase: GV66_15840.
Acetate <=> Acetyl adenylate. ATP + Acetate <=> Diphosphate + Acetyl adenylate (R00316, EC 6.2.1.1). Catalysed by acetyl-CoA synthetase: GV66_03085.
Acetyl adenylate <=> Acetyl-CoA. Acetyl adenylate + CoA <=> AMP + Acetyl-CoA (R00236, EC 6.2.1.1). Catalysed by acetyl-CoA synthetase: GV66_03085.
Acetaldehyde <=> Phosphonoacetaldehyde. Phosphonoacetaldehyde + H2O <=> Acetaldehyde + Orthophosphate (R00747, EC 3.11.1.1). Catalysed by phosphonoacetaldehyde hydrolase: GV66_15970.
alpha-D-Ribose 1,2-cyclic phosphate 5-phosphate <=> D-Ribose 1,5-bisphosphate. alpha-D-Ribose 1,2-cyclic phosphate 5-phosphate + H2O <=> D-Ribose 1,5-bisphosphate (R10205, EC 3.1.4.55). Catalysed by phosphoribosyl 1,2-cyclic phosphate phosphodiesterase: GV66_11710.
Methylglyoxal <=> Pyruvate. Methylglyoxal + NAD+ + H2O <=> Pyruvate + NADH + H+ (R00203, EC 1.2.1.22). Catalysed by lactaldehyde dehydrogenase / glycolaldehyde dehydrogenase: GV66_09160.
Pyruvate <=> Acetyl-CoA. Acetyl-CoA + Formate <=> CoA + Pyruvate (R00212, EC 2.3.1.54). Catalysed by formate C-acetyltransferase: GV66_15390.
Pyruvate <=> (R)-Lactate. (R)-Lactate + NAD+ <=> Pyruvate + NADH + H+ (R00704, EC 1.1.1.28). Catalysed by D-lactate dehydrogenase: GV66_13030.
